Cardiolipin Biosynthesis CL(18:2(9Z,11Z)/16:1(9Z)/20:4(5Z,8Z,11Z,14Z)/18:2(9Z,11Z)) (SMP0216479)

Organism: Homo sapiens
Category: Metabolite Pathway / Metabolic

Description:
Cardiolipin (CL) is an important component of the inner mitochondrial membrane where it constitutes about 20% of the total lipid composition. It is essential for the optimal function of numerous enzymes that are involved in mitochondrial energy metabolism (Wikipedia). Cardiolipin biosynthesis occurs mainly in the mitochondria, but there also exists an alternative synthesis route for CDP-diacylglycerol that takes place in the endoplasmic reticulum. This second route may supplement this pathway. All membrane-localized enzymes are coloured dark green in the image. First, dihydroxyacetone phosphate (or glycerone phosphate) from glycolysis is used by the cytosolic enzyme glycerol-3-phosphate dehydrogenase [NAD(+)] to synthesize sn-glycerol 3-phosphate. Second, the mitochondrial outer membrane enzyme glycerol-3-phosphate acyltransferase esterifies an acyl-group to the sn-1 position of sn-glycerol 3-phosphate to form 1-acyl-sn-glycerol 3-phosphate (lysophosphatidic acid or LPA). Third, the enzyme 1-acyl-sn-glycerol-3-phosphate acyltransferase converts LPA into phosphatidic acid (PA or 1,2-diacyl-sn-glycerol 3-phosphate) by esterifying an acyl-group to the sn-2 position of the glycerol backbone. PA is then transferred to the inner mitochondrial membrane to continue cardiolipin synthesis. Fourth, magnesium-dependent phosphatidate cytidylyltransferase catalyzes the conversion of PA into CDP-diacylglycerol. Fifth, CDP-diacylglycerol--glycerol-3-phosphate 3-phosphatidyltransferase synthesizes phosphatidylglycerophosphate (PGP). Sixth, phosphatidylglycerophosphatase and protein-tyrosine phosphatase dephosphorylates PGP to form phosphatidylglycerol (PG). Last, cardiolipin synthase catalyzes the synthesis of cardiolipin by transferring a phosphatidyl group from a second CDP-diacylglycerol to PG. It requires a divalent metal cation cofactor.

Proteins:
Glycerol-3-phosphate dehydrogenase [NAD(+)], cytoplasmic (GPD1, P21695); 1-Acyl-sn-glycerol-3-phosphate acyltransferase epsilon (AGPAT5, Q9NUQ2); Phosphatidate cytidylyltransferase 2 (CDS2, O95674); CDP-diacylglycerol--glycerol-3-phosphate 3-phosphatidyltransferase, mitochondrial (PGS1, Q32NB8); Phosphatidylglycerophosphatase and protein-tyrosine phosphatase 1 (PTPMT1, Q8WUK0); Cardiolipin synthase (CRLS1, Q9UJA2); Glycerol-3-phosphate acyltransferase

Genes in the diagram:
GPAM

Metabolites:
(9Z,11Z)-Octadecadienoyl-CoA; Coenzyme A; Cytidine monophosphate; Cytidine triphosphate; Dihydroxyacetone phosphate; Glycerol 3-phosphate; Hydrogen Ion; NAD; NADH; Palmitoleyl-CoA; PG(16:0/16:0); Phosphate; Pyrophosphate; Water

Reactions among these elements:
1. Dihydroxyacetone phosphate + NADH => Glycerol 3-phosphate + NAD; catalysed by Glycerol-3-phosphate dehydrogenase [NAD(+)], cytoplasmic (GPD1)

References:
PMID 16678169, PMID 21173190, PMID 22409430, PMID 18238778, PMID 16460752, PMID 24549054, PMID 7772607, PMID 14702039, PMID 17974005